One carbon pool by folate in Paraprevotella clara (metagenomic species pangenome msp_0026)
Subsystem of Gut microbiome atlas model msp_0026, a genome-scale metabolic model of Paraprevotella clara (metagenomic species pangenome msp_0026). It holds 15 reactions.
The model file names no subsystems; reactions are grouped by the subsystem or pathway that their identifiers have in BiGG, VMH, KEGG or MetaCyc, so a group may be only a fragment of its pathway.

reaction | equation | compartment | EC | gene rule | PMID
5,6,7,8-Tetrahydrofolate:NAD+ oxidoreductase | NADH + H+ + Dihydrofolate → NAD + Tetrahydrofolate | cytosol | 1.5.1.3 | - | -
Formate:tetrahydrofolate ligase (ADP-forming) | ATP + Formate + Tetrahydrofolate → ADP + Phosphate + 10-Formyltetrahydrofolate | cytosol | 3.5.4.9, 6.3.4.3 | - | -
5,10-Methenyltetrahydrofolate 5-hydrolase(decyclizing) | H2O + 5-10-Methenyltetrahydrofolate ⇌ H+ + 10-Formyltetrahydrofolate | cytosol | 3.5.4.9, 6.3.4.3 | - | -
10-Formyltetrahydrofolate:L-methionyl-tRNA N-formyltransferase | 10-Formyltetrahydrofolate + L-Methionyl-tRNA → H+ + Tetrahydrofolate + N-Formylmethionyl-tRNA | cytosol | 2.1.2.9 | - | -
dihydrofolate reductase | 2 NADP + Tetrahydrofolate → 2 NADPH + 2 H+ + Folate | cytosol | 1.5.1.3 | - | -
5,6,7,8-Tetrahydrofolate:NAD+ oxidoreductase | 2 NAD + Tetrahydrofolate ⇌ 2 NADH + 2 H+ + Folate | cytosol | 1.5.1.3 | - | -
5,6,7,8-Tetrahydrofolate:NADP+ oxidoreductase | NADPH + H+ + Dihydrofolate → NADP + Tetrahydrofolate | cytosol | 1.5.1.3 | - | -
5,10-methylenetetrahydrofolate:NADP+ oxidoreductase | NADP + 5-10-Methylenetetrahydrofolate ⇌ NADPH + 5-10-Methenyltetrahydrofolate | cytosol | 1.5.1.5 | - | -
S-Aminomethyldihydrolipoylprotein:(6S)-tetrahydrofolate | H2O + 5-10-Methenyltetrahydrofolate ⇌ H+ + 5-Formyltetrahydrofolate | cytosol | 2.1.2.10 | - | -
5-Formyltetrahydrofolate cyclo-ligase (ADP-forming) | ATP + 5-Formyltetrahydrofolate → ADP + Phosphate + 5-10-Methenyltetrahydrofolate | cytosol | 6.3.3.2 | - | -
rxn03005 | H2O + 5-10-Methenyltetrahydrofolate + GAR → 2 H+ + Tetrahydrofolate + N-Formyl-GAR | cytosol | 2.1.2.2 | - | -
5-methyltetrahydrofolate:NADP+ oxidoreductase | NADPH + H+ + 5-10-Methylenetetrahydrofolate → NADP + 5-Methyltetrahydrofolate | cytosol | 1.5.1.20, 1.7.99.5 | - | -
Dihydrofolate:NAD+ oxidoreductase | NAD + Dihydrofolate → NADH + H+ + Folate | cytosol | 1.5.1.3 | - | -
Dihydrofolate:NADP+ oxidoreductase | NADP + Dihydrofolate → NADPH + H+ + Folate | cytosol | 1.5.1.3 | - | -
5-methyltetrahydrofolate:NAD+ oxidoreductase | NADH + H+ + 5-10-Methylenetetrahydrofolate → NAD + 5-Methyltetrahydrofolate | cytosol | 1.5.1.20 | - | -